A KEGG organism pathway
Organism: Stutzerimonas stutzeri DSM 10701 (Prokaryotes > Bacteria > other Gammaproteobacteria > Stutzerimonas)
The steps and any description are KEGG's general ones. This genome's genes are matched to them by orthology.

Reaction sequence 1:
Step 1: Catechol => cis,cis-Muconate. Catechol + Oxygen <=> cis,cis-Muconate (R00817, EC 1.13.11.1). Catalysed by catechol 1,2-dioxygenase: PSJM300_08900.
Step 2: cis,cis-Muconate <=> (S)-5-Oxo-2,5-dihydrofuran-2-acetate (R06989, EC 5.5.1.1). Catalysed by muconate cycloisomerase: PSJM300_08890.
Step 3: (S)-5-Oxo-2,5-dihydrofuran-2-acetate <=> 2-Oxo-2,3-dihydrofuran-5-acetate (R06990, EC 5.3.3.4). Catalysed by muconolactone D-isomerase: PSJM300_08895.
Step 4: 2-Oxo-2,3-dihydrofuran-5-acetate => 3-Oxoadipate. 2-Oxo-2,3-dihydrofuran-5-acetate + H2O <=> 3-Oxoadipate (R02991, EC 3.1.1.24). Catalysed by 3-oxoadipate enol-lactonase: PSJM300_11750.

Further reactions:
* Cyclohexane-1-carboxylate => trans-4-Hydroxycyclohexanecarboxylate. Cyclohexane-1-carboxylate + 2 Reduced ferredoxin + Oxygen + 2 H+ <=> trans-4-Hydroxycyclohexanecarboxylate + 2 Oxidized ferredoxin + H2O (R13327, EC 1.14.15.40). Catalysed by ferredoxin, 2Fe-2S: PSJM300_12870.
* 3-Oxoadipyl-CoA => Succinyl-CoA + Acetyl-CoA. Succinyl-CoA + Acetyl-CoA <=> CoA + 3-Oxoadipyl-CoA (R00829, EC 2.3.1.16, 2.3.1.174). Catalysed by acetyl-CoA acyltransferase: PSJM300_06545, fadA (PSJM300_06760); 3-oxoadipyl-CoA thiolase: PSJM300_11755.
* 2-Carboxy-2,5-dihydro-5-oxofuran-2-acetate <=> 2-Oxo-2,3-dihydrofuran-5-acetate. 2-Carboxy-2,5-dihydro-5-oxofuran-2-acetate <=> 2-Oxo-2,3-dihydrofuran-5-acetate + CO2 (R03470, EC 4.1.1.44). Catalysed by 4-carboxymuconolactone decarboxylase: PSJM300_14155.
* 4-Hydroxybenzoyl-CoA => 4-Hydroxybenzoate. 4-Hydroxybenzoyl-CoA + H2O <=> 4-Hydroxybenzoate + CoA (R01301, EC 3.1.2.23). Catalysed by 4-hydroxybenzoyl-CoA thioesterase: PSJM300_07325.
* Pimeloyl-CoA => 6-Carboxyhex-2-enoyl-CoA. Pimeloyl-CoA + NAD+ <=> 6-Carboxyhex-2-enoyl-CoA + NADH + H+ (R05311, EC 1.3.1.62). Catalysed by pimeloyl-CoA dehydrogenase large subunit: PSJM300_18730; pimeloyl-CoA dehydrogenase small subunit: PSJM300_18725.
* 3-Hydroxypimeloyl-CoA => 3-Oxopimeloyl-CoA. 3-Hydroxypimeloyl-CoA + NAD+ <=> 3-Oxopimeloyl-CoA + NADH + H+ (R05305, EC 1.1.1.35). Catalysed by 3-hydroxyacyl-CoA dehydrogenase / enoyl-CoA hydratase / 3-hydroxybutyryl-CoA epimerase / enoyl-CoA isomerase: fadB (PSJM300_06755); 3-hydroxyacyl-CoA dehydrogenase: PSJM300_18735.
* 3-Oxopimeloyl-CoA => Glutaryl-CoA. 3-Oxopimeloyl-CoA + CoA <=> Glutaryl-CoA + Acetyl-CoA (R05586, EC 2.3.1.16). Catalysed by acetyl-CoA acyltransferase: PSJM300_06545, fadA.
* Glutaryl-CoA => Crotonoyl-CoA. Glutaryl-CoA + Electron-transferring flavoprotein <=> Crotonoyl-CoA + Reduced electron-transferring flavoprotein + CO2 (R02488, EC 1.3.8.6). Catalysed by glutaryl-CoA dehydrogenase: PSJM300_17440.
* Crotonoyl-CoA => (S)-3-Hydroxybutanoyl-CoA. (S)-3-Hydroxybutanoyl-CoA <=> Crotonoyl-CoA + H2O (R03026, EC 4.2.1.17). Catalysed by 3-hydroxyacyl-CoA dehydrogenase / enoyl-CoA hydratase / 3-hydroxybutyryl-CoA epimerase / enoyl-CoA isomerase: fadB.
* Acetoacetyl-CoA => Acetyl-CoA. 2 Acetyl-CoA <=> CoA + Acetoacetyl-CoA (R00238, EC 2.3.1.16, 2.3.1.9). Catalysed by acetyl-CoA C-acetyltransferase: PSJM300_09940, PSJM300_19085; acetyl-CoA acyltransferase: PSJM300_06545, fadA.
* Benzoate => (1R,6S)-1,6-Dihydroxycyclohexa-2,4-diene-1-carboxylate. Benzoate + NADH + H+ + Oxygen <=> (1R,6S)-1,6-Dihydroxycyclohexa-2,4-diene-1-carboxylate + NAD+ (R05621, EC 1.14.12.10). Catalysed by benzoate/toluate 1,2-dioxygenase subunit alpha: PSJM300_08865; benzoate/toluate 1,2-dioxygenase subunit beta: PSJM300_08870; benzoate/toluate 1,2-dioxygenase reductase component: PSJM300_08875.
* (1R,6S)-1,6-Dihydroxycyclohexa-2,4-diene-1-carboxylate => Catechol. (1R,6S)-1,6-Dihydroxycyclohexa-2,4-diene-1-carboxylate + NAD+ <=> Catechol + NADH + CO2 + H+ (R00813, EC 1.3.1.25). Catalysed by dihydroxycyclohexadiene carboxylate dehydrogenase: benD (PSJM300_08880).
* Benzoate => (1R,6S)-1,6-Dihydroxycyclohexa-2,4-diene-1-carboxylate. Benzoate + NADPH + H+ + Oxygen <=> (1R,6S)-1,6-Dihydroxycyclohexa-2,4-diene-1-carboxylate + NADP+ (R05622, EC 1.14.12.10). Catalysed by benzoate/toluate 1,2-dioxygenase subunit alpha: PSJM300_08865; benzoate/toluate 1,2-dioxygenase subunit beta: PSJM300_08870; benzoate/toluate 1,2-dioxygenase reductase component: PSJM300_08875.

Compounds on the reference map, across all species:
Pyruvate; Acetyl-CoA; Oxaloacetate; Acetaldehyde; Catechol; Succinyl-CoA; Phenol; 4-Hydroxybenzoate; Benzoate; 2,3-Dihydroxybenzoate; 3,4-Dihydroxybenzoate; Acetoacetyl-CoA; Benzoyl-CoA; Glutaryl-CoA; Hydroquinone; 3-Hydroxybenzoate; 2-Hydroxy-2,4-pentadienoate; 2,5-Dihydroxybenzoate; 2-Hydroxymuconate semialdehyde; 3-Oxoadipate; Crotonoyl-CoA; Pimeloyl-CoA; (S)-3-Hydroxybutanoyl-CoA; 3-Carboxy-cis,cis-muconate; 2-Carboxy-2,5-dihydro-5-oxofuran-2-acetate; Benzene; Resorcinol; 2-Maleylacetate; 3-Oxoadipyl-CoA; Glutaconyl-1-CoA; cis,cis-Muconate; 2-Hydroxymuconate; 4-Methoxybenzoate; Benzene-1,2,4-triol; 4-Hydroxybenzoyl-CoA; gamma-Oxalocrotonate; 2-Oxo-2,3-dihydrofuran-5-acetate; 4-Hydroxy-2-oxopentanoate; 2-Pyrone-4,6-dicarboxylate; 3-Hydroxy-cis,cis-muconate; 4-Oxocyclohexanecarboxylate; cis-1,2-Dihydrobenzene-1,2-diol; 4-Carboxy-4-hydroxy-2-oxoadipate; (1E,3E)-4-Hydroxybuta-1,3-diene-1,2,4-tricarboxylate; trans-4-Hydroxycyclohexanecarboxylate; (1E)-4-Oxobut-1-ene-1,2,4-tricarboxylate; 3-Carboxy-2-hydroxymuconate semialdehyde; 4-Carboxy-2-hydroxymuconate semialdehyde; 3-Carboxy-2,5-dihydro-5-oxofuran-2-acetate; 2-Hydroxy-2-hydropyrone-4,6-dicarboxylate; Parapyruvate; 4-Methylene-2-oxoglutarate; (1R,6S)-1,6-Dihydroxycyclohexa-2,4-diene-1-carboxylate; Cyclohexa-1,5-diene-1-carbonyl-CoA; 2-Aminobenzenesulfonate; 3-Sulfocatechol; 3-Hydroxypimeloyl-CoA; 3-Oxopimeloyl-CoA; 6-Carboxyhex-2-enoyl-CoA; 6-Hydroxycyclohex-1-ene-1-carbonyl-CoA; Cyclohexa-2,5-diene-1-carbonyl-CoA; Cyclohexa-1,4-diene-1-carbonyl-CoA; Cyclohex-1-ene-1-carbonyl-CoA; 2-Hydroxycyclohexane-1-carbonyl-CoA; 2-Oxocyclohexane-1-carbonyl-CoA; 6-Oxocyclohex-1-ene-1-carbonyl-CoA; Cyclohexane-1-carboxylate; Cyclohexane-1-carbonyl-CoA; 5-Carboxy-2-pentenoyl-CoA; (S)-5-Oxo-2,5-dihydrofuran-2-acetate; 3,4-Didehydroadipyl-CoA; 3,4-Didehydroadipyl-CoA semialdehyde; 2,3-Epoxy-2,3-dihydrobenzoyl-CoA; 2,6-Dihydroxybenzoate; cis-4-Hydroxycyclohexane-1-carboxylate; 4-Oxocyclohex-2-ene-1-carboxylate; 4-Oxocyclohex-2,5-dienecarboxylate

This pathway is Benzoate degradation - Stutzerimonas stutzeri DSM 10701.
KEGG pathway psj00362
Class: Metabolism > Xenobiotics biodegradation and metabolism

Modules complete in this genome:
* Benzoate degradation, benzoate => catechol / methylbenzoate => methylcatechol (M00551)
* Catechol ortho-cleavage, catechol => 3-oxoadipate (M00568)

Related pathways:
* Glycolysis / Gluconeogenesis; Citrate cycle (TCA cycle); Tyrosine metabolism; Phenylalanine metabolism; Chlorocyclohexane and chlorobenzene degradation; Folate biosynthesis
